Path2Models BMID000000141068: Folate biosynthesis
Organism: Bacillus cereus (strain ZK / E33L)
29 reactions and 35 genes.
The model assigns no subsystems; reactions are grouped by the KEGG pathway of their KEGG reaction, so a group may be only a fragment of its pathway. Arrows are two-way because the pipeline did not curate directions.

reaction | equation | compartment | EC | gene rule | PMID
MNXR14999_i: dihydrofolate:NAD+ oxidoreductase | H(+) + NADH(2-) + folate ⇌ dihydrofolate(2-) + NAD(+) | intracellular | 1.5.1.3 | BCZK2021 | -
MNXR14705_i: 5,6,7,8-tetrahydrofolate:NAD+ oxidoreductase | H(+) + NADH(2-) + dihydrofolate(2-) ⇌ (6S)-5,6,7,8-tetrahydrofolate + NAD(+) | intracellular | 1.5.1.3 | BCZK2021 | -
MNXR14706_i: 5,6,7,8-tetrahydrofolate:NAD+ oxidoreductase | 2 H(+) + 2 NADH(2-) + folate ⇌ (6S)-5,6,7,8-tetrahydrofolate + 2 NAD(+) | intracellular | 1.5.1.3 | BCZK2021 | -
MNXR1561_i: 5,6,7,8-tetrahydrofolate:NADP+ oxidoreductase | H(+) + dihydrofolate(2-) + NADPH ⇌ NADP(+) + (6S)-5,6,7,8-tetrahydrofolate | intracellular | 1.5.1.3 | BCZK2021 or MetaCyc_GHG7_624_MONOMER or MetaCyc_GHG7_2094_MONOMER | -
MNXR2269_i: dihydrofolate:NADP+ oxidoreductase | H(+) + NADPH + folate ⇌ dihydrofolate(2-) + NADP(+) | intracellular | 1.5.1.3 | BCZK2021 | -
MNXR32670_i: 7,8-dihydropteroate:L-glutamate ligase (ADP-forming) | H(+) + dihydrofolate(2-) + ADP + phosphate ⇌ ATP + L-glutamate + 7,8-dihydropteroate | intracellular | 6.3.2.12, 6.3.2.17 | BCZK4201 | -
MNXR55231_i: 2-amino-4-hydroxy-6-hydroxymethyl-7,8-dihydropteridine-diphosphate:4-aminobenzoate 2-amino-4-hydroxydihydropteridine-6-methenyltransferase | 2-Amino-4-hydroxy-6-hydroxymethyl-7,8-dihydropteridine diphosphate + 4-aminobenzoate ⇌ diphosphate(3-) + 7,8-dihydropteroate | intracellular | 2.5.1.15 | BCZK0067 or MetaCyc_GHG7_78_MONOMER | -
MNXR1587_i: 2-amino-4-hydroxy-6-hydroxymethyl-7,8-dihydropteridine:4-aminobenzoate 2-amino-4-hydroxydihydropteridine-6-methenyltransferase | H2O + 7,8-dihydropteroate ⇌ 4-aminobenzoate + 2-amino-6-(hydroxymethyl)-7,8-dihydropteridin-4-ol | intracellular | 2.5.1.15 | BCZK0067 | -
MNXR55638_i: ATP:2-amino-4-hydroxy-6-hydroxymethyl-7,8-dihydropteridine 6'-pyrophosphotransferase | H(+) + 2-Amino-4-hydroxy-6-hydroxymethyl-7,8-dihydropteridine diphosphate + AMP ⇌ ATP + 2-amino-6-(hydroxymethyl)-7,8-dihydropteridin-4-ol | intracellular | 2.7.6.3 | BCZK0069 or MetaCyc_GHG7_80_MONOMER | -
MNXR1567_i: 2-amino-4-hydroxy-6-(D-erythro-1,2,3-trihydroxypropyl)-7,8-dihydropteridine glycolaldehyde-lyase | 7,8-dihydroneopterin ⇌ glycolaldehyde + 2-amino-6-(hydroxymethyl)-7,8-dihydropteridin-4-ol | intracellular | 4.1.2.25 | BCZK0068 or MetaCyc_GHG7_79_MONOMER | -
MNXR467_i: 4-amino-4-deoxychorismate pyruvate-lyase | H(+) + pyruvate + 4-aminobenzoate ⇌ 4-amino-4-deoxychorismate(1-) | intracellular | 4.1.3.38 | BCZK0066 or MetaCyc_GHG7_4189_MONOMER or MetaCyc_GHG7_77_MONOMER | -
MNXR30623_i: chorismate:L-glutamine aminotransferase | chorismate(2-) + L-glutamine zwitterion ⇌ 4-amino-4-deoxychorismate(1-) + L-glutamate | intracellular | 2.6.1.85 | BCZK0064 or BCZK0065 or MetaCyc_GHG7_76_MONOMER or MetaCyc_GHG7_1212_MONOMER | -
MNXR36005_i: Tetrahydrofolyl-[Glu](n):L-glutamate gamma-ligase (ADP-forming) | Tetrahydrofolyl-[Glu](n) + ATP + L-glutamate ⇌ Tetrahydrofolyl-[Glu](n) + ADP + phosphate | intracellular | 6.3.2.17 | BCZK4201 | -
MNXR55940_i: Tetrahydrofolate:L-glutamate gamma-ligase (ADP-forming) | ATP + (6S)-5,6,7,8-tetrahydrofolate + L-glutamate ⇌ a tetrahydrofolate-glutamate + ADP + phosphate | intracellular | 6.3.2.17 | BCZK4201 | -
MNXR61132_i: GTP 8,9-lyase (cyclic pyranopterin monophosphate-forming) | H2O + GTP ⇌ diphosphate(3-) + cyclic pyranopterin monophosphate hydrate | intracellular | 4.1.99.18 | BCZK1937 or BCZK3277 or BCZK4473 or BCZK4475 | -
MNXR61133_i: R09395 | cyclic pyranopterin monophosphate hydrate + 2 a sulfur acceptor ⇌ Molybdopterin | intracellular | - | BCZK1940 or BCZK1941 or BCZK3272 or BCZK3273 or BCZK4469 or BCZK4470 | -
MNXR1717_i: R04638 | H2O + 7,8-dihydroneopterin 3'-triphosphate(4-) ⇌ H(+) + diphosphate(3-) + 7,8-dihydroneopterin 3'-phosphate(2-) | intracellular | 3.6.1.-, 3.6.1.n4 | - | -
MNXR1716_i: R04621 | phosphate + 7,8-dihydroneopterin ⇌ 7,8-dihydroneopterin 3'-phosphate(2-) + H2O | intracellular | 3.6.1.- | - | -
MNXR14707_i: 5,6,7,8-tetrahydrofolate:NADP+ oxidoreductase | 2 H(+) + 2 NADPH + folate ⇌ 2 NADP(+) + (6S)-5,6,7,8-tetrahydrofolate | intracellular | 1.5.1.3 | BCZK2021 | -
MNXR8748_i: 7-aminomethyl-7-carbaguanine:NADP+ oxidoreductase | 3 H(+) + 7-cyano-7-deazaguanine + 2 NADPH ⇌ 7-ammoniomethyl-7-deazaguanine + 2 NADP(+) | intracellular | 1.7.1.13 | BCZK1235 | -
MNXR59148_i: GTP 8,9-hydrolase | H(+) + H2O + GTP ⇌ Formamidopyrimidine nucleoside triphosphate | intracellular | 3.5.4.16 | BCZK1393 | -
MNXR59764_i: formamidopyrimidine nucleoside triphosphate amidohydrolase | H2O + Formamidopyrimidine nucleoside triphosphate ⇌ 2 H(+) + formate + triaminopyrimidine triphosphate | intracellular | 3.5.4.16 | BCZK1393 | -
MNXR59765_i: 2,5-Diaminopyrimidine nucleoside triphosphate mutase | H(+) + triaminopyrimidine triphosphate ⇌ 2,5-Diamino-6-(5'-triphosphoryl-3',4'-trihydroxy-2'-oxopentyl)- amino-4-oxopyrimidine | intracellular | 3.5.4.16 | BCZK1393 | -
MNXR59688_i: 2-Amino-4-hydroxy-6-(erythro-1,2,3-trihydroxypropyl) dihydropteridine triphosphate hydrolase | H(+) + H2O + 7,8-dihydroneopterin 3'-triphosphate(4-) ⇌ 2,5-Diamino-6-(5'-triphosphoryl-3',4'-trihydroxy-2'-oxopentyl)- amino-4-oxopyrimidine | intracellular | 3.5.4.16 | BCZK1393 | -
MNXR19155_i: 7-carboxy-7-carbaguanine:ammonia ligase (ADP-forming) | H(+) + H2O + 7-cyano-7-deazaguanine + ADP + phosphate ⇌ NH4(+) + ATP + 7-carboxy-7-deazaguanine | intracellular | 6.3.4.20 | BCZK1232 | -
MNXR61298_i: 6-carboxy-5,6,7,8-tetrahydropterin ammonia-lyase | H(+) + 6-carboxy-5,6,7,8-tetrahydropterin ⇌ NH4(+) + 7-carboxy-7-deazaguanine | intracellular | 4.3.99.3 | BCZK1234 | -
MNXR603_i: 2-Amino-4-hydroxy-6-(erythro-1,2,3-trihydroxypropyl) dihydropteridine triphosphate phosphohydrolase (alkaline optimum) | 3 H2O + 7,8-dihydroneopterin 3'-triphosphate(4-) ⇌ 2 H(+) + 3 phosphate + 7,8-dihydroneopterin | intracellular | 3.1.3.1 | BCZK2719 or BCZK4093 | -
MNXR4511_i: 2-amino-4-hydroxy-6-(erythro-1,2,3-trihydroxypropyl) dihydropteridine triphosphate lyase | H(+) + triphosphate(4-) + 6-pyruvoyl-5,6,7,8-tetrahydropterin ⇌ H(+) + 7,8-dihydroneopterin 3'-triphosphate(4-) | intracellular | 4.2.3.12 | BCZK1233 or MetaCyc_GHG7_1314_MONOMER | -
MNXR19140_i: 7,8-dihydroneopterin 3'-triphosphate acetaldehyde-lyase (6-carboxy-5,6,7,8-tetrahydropterin and triphosphate-forming) | H(+) + H2O + 7,8-dihydroneopterin 3'-triphosphate(4-) ⇌ 2 H(+) + 6-carboxy-5,6,7,8-tetrahydropterin + triphosphate(4-) + acetaldehyde | intracellular | 4.1.2.50 | BCZK1233 | -

Genes: BCZK2021, MetaCyc_GHG7_624_MONOMER, MetaCyc_GHG7_2094_MONOMER, BCZK0064, BCZK0065, MetaCyc_GHG7_76_MONOMER, MetaCyc_GHG7_1212_MONOMER, BCZK0066, MetaCyc_GHG7_4189_MONOMER, MetaCyc_GHG7_77_MONOMER, BCZK4201, BCZK0067, MetaCyc_GHG7_78_MONOMER, BCZK0069, MetaCyc_GHG7_80_MONOMER, BCZK0068, MetaCyc_GHG7_79_MONOMER, BCZK1393, BCZK2719, BCZK4093, BCZK1233, MetaCyc_GHG7_1314_MONOMER, BCZK1937, BCZK3277, BCZK4473, BCZK4475, BCZK1940, BCZK1941, BCZK3272, BCZK3273, BCZK4469, BCZK4470, BCZK1234, BCZK1232, BCZK1235